# Metabolic pathways - Plantactinospora sp. KBS50 (part 7 of 8)
KEGG pathway plk01100
Organism: Plantactinospora sp. KBS50 (Prokaryotes > Bacteria > Actinomycetota > Plantactinospora)
Derived from the reference map by orthology, which does not show that the pathway is active here.

[Further reactions]
- Hydroxyproline <=> L-1-Pyrroline-3-hydroxy-5-carboxylate. Hydroxyproline + NADP+ <=> L-1-Pyrroline-3-hydroxy-5-carboxylate + NADPH + H+ (R03293, EC 1.5.1.2). Catalysed by pyrroline-5-carboxylate reductase: proC.
- alpha-D-Ribose 1-phosphate <=> D-Ribose 5-phosphate (R01057, EC 5.4.2.2). Catalysed by phosphoglucomutase: CIK06_10315.
- UMP <=> UTP. UTP + H2O <=> UMP + Diphosphate (R00662, EC 3.6.1.-). Catalysed by nucleoside triphosphate pyrophosphatase: CIK06_24895.
- UMP <=> Uridine. UMP + H2O <=> Uridine + Orthophosphate (R00963, EC 3.1.3.5). Catalysed by 5'-nucleotidase: CIK06_04665.
- UMP <=> Uracil. UMP + Diphosphate <=> Uracil + 5-Phospho-alpha-D-ribose 1-diphosphate (R00966, EC 2.4.2.9). Catalysed by uracil phosphoribosyltransferase: CIK06_25020.
- UMP <=> Uridine. UTP + Uridine <=> UDP + UMP (R00967). Catalysed by uridine kinase: CIK06_15610.
- UMP <=> Uridine. GTP + Uridine <=> GDP + UMP (R00968, EC 2.7.1.48). Catalysed by uridine kinase: CIK06_15610.
- UMP <=> Uridine. ITP + Uridine <=> IDP + UMP (R00970). Catalysed by uridine kinase: CIK06_15610.
- UMP <=> Uridine. dGTP + Uridine <=> dGDP + UMP (R01880). Catalysed by uridine kinase: CIK06_15610.
- UMP <=> Uridine. dTTP + Uridine <=> dTDP + UMP (R02097). Catalysed by uridine kinase: CIK06_15610.
- UMP <=> Uridine. dCTP + Uridine <=> dCDP + UMP (R02327). Catalysed by uridine kinase: CIK06_15610.
- UMP <=> Uridine. dUTP + Uridine <=> dUDP + UMP (R02332). Catalysed by uridine kinase: CIK06_15610.
- Thiamin diphosphate <=> Thiamin monophosphate. Thiamin diphosphate + H2O <=> Thiamin monophosphate + Orthophosphate (R00615, EC 3.6.1.-). Catalysed by ribosome biogenesis GTPase / thiamine phosphate phosphatase: rsgA.
- Thiamin diphosphate <=> Thiamin triphosphate. Thiamin diphosphate + ADP <=> Thiamin triphosphate + AMP (R11319, EC 2.7.4.3). Catalysed by adenylate kinase: CIK06_13405.
- 1-Phosphatidyl-D-myo-inositol <=> Inositol 1-phosphate. 1-Phosphatidyl-D-myo-inositol + H2O <=> Inositol 1-phosphate + 1,2-Diacyl-sn-glycerol (R03332, EC 3.1.4.3). Catalysed by phospholipase C: CIK06_10630.
- Inositol 1-phosphate <=> myo-Inositol. Inositol 1-phosphate + H2O <=> myo-Inositol + Orthophosphate (R01185, EC 3.1.3.25). Catalysed by myo-inositol-1(or 4)-monophosphatase: CIK06_08150.
- 1-Phosphatidyl-D-myo-inositol <=> Phosphatidyl-myo-inositol monomannoside. GDP-D-mannose + 1-Phosphatidyl-D-myo-inositol <=> GDP + Phosphatidyl-myo-inositol monomannoside (R12038, EC 2.4.1.345). Catalysed by phosphatidyl-myo-inositol alpha-mannosyltransferase: CIK06_11250.
- Triacylated phosphatidyl-myo-inositol monomannoside <=> Triacylated phosphatidyl-myo-inositol dimannoside. GDP-D-mannose + Triacylated phosphatidyl-myo-inositol monomannoside <=> GDP + Triacylated phosphatidyl-myo-inositol dimannoside (R12041, EC 2.4.1.346). Catalysed by phosphatidyl-myo-inositol dimannoside synthase: CIK06_20705.
- Phosphatidyl-myo-inositol monomannoside <=> Phosphatidyl-myo-inositol dimannoside. GDP-D-mannose + Phosphatidyl-myo-inositol monomannoside <=> GDP + Phosphatidyl-myo-inositol dimannoside (R12040, EC 2.4.1.346). Catalysed by phosphatidyl-myo-inositol dimannoside synthase: CIK06_20705.
- Menaquinone <=> Menaquinol. Menaquinone + H+ + NADH <=> Menaquinol + NAD+ (R02964, EC 1.6.5.2). Catalysed by NAD(P)H dehydrogenase (quinone): wrbA (CIK06_12505), wrbA (CIK06_19040).
- 4-Hydroxybenzoate <=> 4-Hydroxybenzaldehyde. 4-Hydroxybenzaldehyde + NAD+ + H2O <=> 4-Hydroxybenzoate + NADH + H+ (R01293, EC 1.2.1.28). Catalysed by benzaldehyde dehydrogenase (NAD): CIK06_13300.
- 4-Hydroxybenzoate <=> 3,4-Dihydroxybenzoate. 4-Hydroxybenzoate + Oxygen + NADPH + H+ <=> 3,4-Dihydroxybenzoate + NADP+ + H2O (R01298, EC 1.14.13.2). Catalysed by p-hydroxybenzoate 3-monooxygenase: CIK06_13290.
- 2-Polyprenyl-6-methoxy-1,4-benzoquinone <=> 2-Polyprenyl-3-methyl-6-methoxy-1,4-benzoquinone. 2-Polyprenyl-6-methoxy-1,4-benzoquinone + S-Adenosyl-L-methionine <=> 2-Polyprenyl-3-methyl-6-methoxy-1,4-benzoquinone + S-Adenosyl-L-homocysteine (R08774). Catalysed by demethylmenaquinone methyltransferase / 2-methoxy-6-polyprenyl-1,4-benzoquinol methylase: CIK06_02010.
- Links Ubiquinol and Ubiquinone. 2 Ubiquinol + Oxygen + 4 H+ <=> 2 Ubiquinone + 2 H2O + 4 H+ (R11325, EC 7.1.1.7). Catalysed by cytochrome bd ubiquinol oxidase subunit I: CIK06_13395, CIK06_14365, CIK06_25050; cytochrome bd ubiquinol oxidase subunit II: cydB (CIK06_13400), cydB (CIK06_14370), CIK06_25055.
- meso-2,6-Diaminoheptanedioate <=> UDP-N-acetylmuramoyl-L-alanyl-gamma-D-glutamyl-meso-2,6-diaminopimelate. ATP + UDP-N-acetylmuramoyl-L-alanyl-D-glutamate + meso-2,6-Diaminoheptanedioate <=> ADP + Orthophosphate + UDP-N-acetylmuramoyl-L-alanyl-gamma-D-glutamyl-meso-2,6-diaminopimelate (R02788, EC 6.3.2.13). Catalysed by UDP-N-acetylmuramoyl-L-alanyl-D-glutamate--2,6-diaminopimelate ligase: CIK06_20365.
- UDP-N-acetylmuramoyl-L-alanyl-gamma-D-glutamyl-meso-2,6-diaminopimelate <=> UDP-N-acetylmuramoyl-L-alanyl-D-glutamyl-6-carboxy-L-lysyl-D-alanyl-D-alanine. ATP + UDP-N-acetylmuramoyl-L-alanyl-gamma-D-glutamyl-meso-2,6-diaminopimelate + D-Alanyl-D-alanine <=> ADP + Orthophosphate + UDP-N-acetylmuramoyl-L-alanyl-D-glutamyl-6-carboxy-L-lysyl-D-alanyl-D-alanine (R04617, EC 6.3.2.10). Catalysed by UDP-N-acetylmuramoyl-tripeptide--D-alanyl-D-alanine ligase: CIK06_20360.
- UDP-N-acetylmuramoyl-L-alanyl-D-glutamyl-6-carboxy-L-lysyl-D-alanyl-D-alanine <=> Undecaprenyl-diphospho-N-acetylmuramoyl-L-alanyl-D-glutamyl-meso-2,6-diaminopimeloyl-D-alanyl-D-alanine. UDP-N-acetylmuramoyl-L-alanyl-D-glutamyl-6-carboxy-L-lysyl-D-alanyl-D-alanine + di-trans,poly-cis-Undecaprenyl phosphate <=> UMP + Undecaprenyl-diphospho-N-acetylmuramoyl-L-alanyl-D-glutamyl-meso-2,6-diaminopimeloyl-D-alanyl-D-alanine (R05630, EC 2.7.8.13). Catalysed by phospho-N-acetylmuramoyl-pentapeptide-transferase: CIK06_09930, CIK06_20355.
- Undecaprenyl-diphospho-N-acetylmuramoyl-L-alanyl-D-glutamyl-meso-2,6-diaminopimeloyl-D-alanyl-D-alanine <=> Undecaprenyl-diphospho-N-acetylmuramoyl-(N-acetylglucosamine)-L-alanyl-D-glutamyl-meso-2,6-diaminopimeloyl-D-alanyl-D-alanine. Undecaprenyl-diphospho-N-acetylmuramoyl-L-alanyl-D-glutamyl-meso-2,6-diaminopimeloyl-D-alanyl-D-alanine + UDP-N-acetyl-alpha-D-glucosamine <=> Undecaprenyl-diphospho-N-acetylmuramoyl-(N-acetylglucosamine)-L-alanyl-D-glutamyl-meso-2,6-diaminopimeloyl-D-alanyl-D-alanine + UDP (R05032, EC 2.4.1.227). Catalysed by UDP-N-acetylglucosamine--N-acetylmuramyl-(pentapeptide) pyrophosphoryl-undecaprenol N-acetylglucosamine transferase: murG (CIK06_20345).
- Sucrose <=> D-Glucose + D-Fructose. Sucrose + H2O <=> D-Fructose + D-Glucose (R00801, EC 3.2.1.20). Catalysed by alpha-glucosidase: CIK06_19815, CIK06_22855.
- alpha,alpha-Trehalose <=> D-Glucose. alpha,alpha-Trehalose + Orthophosphate <=> D-Glucose + beta-D-Glucose 1-phosphate (R02727, EC 2.4.1.64). Catalysed by alpha,alpha-trehalose phosphorylase: CIK06_02835.
- UDP-glucose <=> alpha,alpha'-Trehalose 6-phosphate. UDP-glucose + alpha-D-Glucose 6-phosphate <=> UDP + alpha,alpha'-Trehalose 6-phosphate (R02737, EC 2.4.1.15). Catalysed by trehalose 6-phosphate synthase: CIK06_20655, CIK06_22495.
- alpha,alpha'-Trehalose 6-phosphate <=> alpha,alpha-Trehalose. alpha,alpha'-Trehalose 6-phosphate + H2O <=> alpha,alpha-Trehalose + Orthophosphate (R02778, EC 3.1.3.12). Catalysed by trehalose 6-phosphate phosphatase: otsB (CIK06_24805).
- Cellulose <=> Cellobiose. Cellulose + H2O <=> Cellulose + Cellobiose (R02886, EC 3.2.1.91). Catalysed by cellulose 1,4-beta-cellobiosidase: CIK06_22940.
- Cellobiose <=> D-Glucose. Cellobiose + H2O <=> 2 D-Glucose (R00306, EC 3.2.1.21). Catalysed by beta-glucosidase: CIK06_06365, CIK06_09315, CIK06_16455; beta-glucosidase: CIK06_08485, CIK06_16050, CIK06_21295, CIK06_28020.
- Cellulose <=> Cellodextrin. Cellulose + H2O <=> Cellulose + Cellodextrin (R11307, EC 3.2.1.4). Catalysed by endoglucanase: CIK06_07915, CIK06_08520, CIK06_12695, CIK06_15180, CIK06_21725, CIK06_25215.
- Cellodextrin <=> Cellobiose. Cellodextrin + (n-2) H2O <=> (n-2) D-Glucose + Cellobiose (R02887, EC 3.2.1.21). Catalysed by beta-glucosidase: CIK06_06365, CIK06_09315, CIK06_16455; beta-glucosidase: CIK06_08485, CIK06_16050, CIK06_21295, CIK06_28020.
- Cellodextrin <=> Cellobiose (R11308, EC 3.2.1.4, 3.2.1.91). Catalysed by endoglucanase: CIK06_07915, CIK06_08520, CIK06_12695, CIK06_15180, CIK06_21725, CIK06_25215; cellulose 1,4-beta-cellobiosidase: CIK06_22940.
- beta-D-Glucoside <=> D-Glucose. beta-D-Glucoside + H2O <=> D-Glucose + ROH (R03527, EC 3.2.1.21). Catalysed by beta-glucosidase: CIK06_06365, CIK06_09315, CIK06_16455; beta-glucosidase: CIK06_08485, CIK06_16050, CIK06_21295, CIK06_28020.
- D-Glucuronolactone <=> D-Glucarate. D-Glucuronolactone + NAD+ + 2 H2O <=> D-Glucarate + NADH + H+ (R02957, EC 1.2.1.3). Catalysed by aldehyde dehydrogenase (NAD+): CIK06_25030.
- L-Arabinose <=> L-Ribulose (R01761, EC 5.3.1.4). Catalysed by L-arabinose isomerase: CIK06_13065.
- O-Succinyl-L-homoserine <=> 2-Oxobutanoate. O-Succinyl-L-homoserine + H2O <=> 2-Oxobutanoate + Succinate + Ammonia (R00999, EC 2.5.1.48). Catalysed by cystathionine gamma-synthase: CIK06_05045.
- O-Succinyl-L-homoserine <=> L-Homocysteine. O-Succinyl-L-homoserine + Hydrogen sulfide <=> L-Homocysteine + Succinate (R01288, EC 2.5.1.48, 2.5.1.-). Catalysed by cystathionine gamma-synthase: CIK06_05045; O-succinylhomoserine sulfhydrylase: CIK06_08760.
- Indole-3-acetaldehyde <=> Indole-3-acetate. Indole-3-acetaldehyde + NAD+ + H2O <=> Indole-3-acetate + NADH + H+ (R02678, EC 1.2.1.3). Catalysed by aldehyde dehydrogenase (NAD+): CIK06_25030.
- (Indol-3-yl)acetamide <=> Indole-3-acetate. (Indol-3-yl)acetamide + H2O <=> Indole-3-acetate + Ammonia (R03096, EC 3.5.1.4). Catalysed by amidase: CIK06_05050, CIK06_13250.
- Phenylacetyl-CoA <=> Phenylacetic acid. Phenylacetyl-CoA + H2O <=> Phenylacetic acid + CoA (R09840, EC 3.1.2.-). Catalysed by acyl-CoA thioesterase: paaD (CIK06_14675).
- 3,4-Dihydroxyphenylacetaldehyde <=> 3,4-Dihydroxyphenylacetate. 3,4-Dihydroxyphenylacetaldehyde + NAD+ + H2O <=> 3,4-Dihydroxyphenylacetate + NADH + H+ (R03300, EC 1.2.1.39). Catalysed by phenylacetaldehyde dehydrogenase: CIK06_17830.
- L-Formylkynurenine <=> Formylanthranilate. L-Formylkynurenine + H2O <=> Formylanthranilate + L-Alanine (R03936, EC 3.7.1.3). Catalysed by kynureninase: kynU.
- Anthranilate <=> L-Kynurenine. L-Kynurenine + H2O <=> Anthranilate + L-Alanine (R00987, EC 3.7.1.3). Catalysed by kynureninase: kynU.
- 3-Hydroxyanthranilate <=> Cinnavalininate. 2 3-Hydroxyanthranilate + 4 Oxygen <=> Cinnavalininate + 2 Superoxide + 2 Hydrogen peroxide + 2 H+ (R02670, EC 1.11.1.21). Catalysed by catalase-peroxidase: katG.
- Nicotinate D-ribonucleotide <=> Nicotinate. Nicotinate D-ribonucleotide + Diphosphate + ADP + Orthophosphate <=> Nicotinate + 5-Phospho-alpha-D-ribose 1-diphosphate + ATP + H2O + H+ (R01724, EC 6.3.4.21). Catalysed by nicotinate phosphoribosyltransferase: CIK06_06020.
- Nicotinate <=> Nicotinamide. Nicotinamide + H2O <=> Nicotinate + Ammonia (R01268, EC 3.5.1.19). Catalysed by nicotinamidase/pyrazinamidase: CIK06_06015.
- Nicotinate D-ribonucleotide <=> Deamino-NAD+. Deamino-NAD+ + H2O <=> AMP + Nicotinate D-ribonucleotide (R03004, EC 3.6.1.22). Catalysed by NAD+ diphosphatase: CIK06_24420, CIK06_27485.
- Nicotinate D-ribonucleotide <=> Nicotinate D-ribonucleoside. Nicotinate D-ribonucleotide + H2O <=> Nicotinate D-ribonucleoside + Orthophosphate (R03346, EC 3.1.3.5). Catalysed by 5'-nucleotidase: CIK06_04665.
- Nicotinate D-ribonucleoside <=> Nicotinate. Nicotinate D-ribonucleoside + Orthophosphate <=> Nicotinate + alpha-D-Ribose 1-phosphate + H+ (R02295, EC 2.4.2.1). Catalysed by purine-nucleoside phosphorylase: deoD.
- NAD+ <=> NADP+. ATP + NAD+ <=> ADP + NADP+ (R00104, EC 2.7.1.23). Catalysed by NAD+ kinase: CIK06_10320, CIK06_11895.
- NAD+ <=> NADP+. NADPH + NAD+ <=> NADP+ + NADH (R00112, EC 1.6.1.1). Catalysed by NAD(P) transhydrogenase: CIK06_25925.
- dGDP <=> dGTP. dGTP + Pyruvate <=> dGDP + Phosphoenolpyruvate (R01858, EC 2.7.1.40). Catalysed by pyruvate kinase: pyk.
- dGDP <=> dGMP. ATP + dGMP <=> ADP + dGDP (R02090, EC 2.7.4.8). Catalysed by guanylate kinase: CIK06_11560.
- dCDP <=> dCMP. ATP + dCMP <=> ADP + dCDP (R01665, EC 2.7.4.25). Catalysed by CMP/dCMP kinase: CIK06_05505, CIK06_11980.
- Links Enzyme N6-(lipoyl)lysine + 4-Methyl-2-oxopentanoate and [Dihydrolipoyllysine-residue (2-methylpropanoyl)transferase] S-(3-methylbutanoyl)dihydrolipoyllysine. 4-Methyl-2-oxopentanoate + Enzyme N6-(lipoyl)lysine <=> [Dihydrolipoyllysine-residue (2-methylpropanoyl)transferase] S-(3-methylbutanoyl)dihydrolipoyllysine + CO2 (R01702, EC 1.2.4.4). Catalysed by 2-oxoisovalerate dehydrogenase E1 component subunit alpha: pdhA; 2-oxoisovalerate dehydrogenase E1 component subunit beta: CIK06_00655, CIK06_13205; 2-oxoisovalerate dehydrogenase E1 component: CIK06_21260.
- 1,4-beta-D-Mannan <=> D-Mannose. 1,4-beta-D-Mannan + (n-1) H2O <=> n D-Mannose (R01332, EC 3.2.1.78). Catalysed by mannan endo-1,4-beta-mannosidase: CIK06_00185, CIK06_09835.
- L-Alanine <=> Pyruvate. L-Alanine + NAD+ + H2O <=> Pyruvate + Ammonia + NADH + H+ (R00396, EC 1.4.1.1). Catalysed by alanine dehydrogenase: ald (CIK06_11950).
- L-Alanine <=> D-Alanine (R00401, EC 5.1.1.1). Catalysed by alanine racemase: CIK06_04435.
- Formate <=> CO2. Formate + NAD+ <=> H+ + CO2 + NADH (R00519, EC 1.17.1.9). Catalysed by formate dehydrogenase major subunit: CIK06_14550; formate dehydrogenase iron-sulfur subunit: CIK06_14540.
- L-Citrulline <=> L-Arginine. L-Arginine + H2O <=> L-Citrulline + Ammonia (R00552, EC 3.5.3.6). Catalysed by arginine deiminase: CIK06_28560.
- 4-Guanidinobutanamide <=> 4-Guanidinobutanoate. 4-Guanidinobutanamide + H2O <=> 4-Guanidinobutanoate + Ammonia (R03180, EC 3.5.1.4). Catalysed by amidase: CIK06_05050, CIK06_13250.
- D-Arginine <=> 5-Guanidino-2-oxopentanoate. D-Arginine + H2O + Oxygen <=> 5-Guanidino-2-oxopentanoate + Ammonia + Hydrogen peroxide (R02923, EC 1.4.3.3). Catalysed by D-amino-acid oxidase: CIK06_18850.
- Indole <=> L-Tryptophan. L-Serine + Indole <=> L-Tryptophan + H2O (R00674, EC 4.2.1.20). Catalysed by tryptophan synthase alpha chain: CIK06_20125; tryptophan synthase beta chain: trpB.
- Pyridoxal phosphate <=> Pyridoxamine phosphate. Pyridoxamine phosphate + H2O + Oxygen <=> Pyridoxal phosphate + Ammonia + Hydrogen peroxide (R00277, EC 1.4.3.5). Catalysed by pyridoxamine 5'-phosphate oxidase: pdxH.
- D-Gluconic acid <=> 6-Phospho-D-gluconate. ATP + D-Gluconic acid <=> ADP + 6-Phospho-D-gluconate (R01737, EC 2.7.1.12). Catalysed by gluconokinase: CIK06_19025.
- O-Phospho-L-serine <=> L-Cysteine. O-Phospho-L-serine + Hydrogen sulfide <=> L-Cysteine + Orthophosphate (R07274, EC 2.5.1.47). Catalysed by cysteine synthase: CIK06_01855, CIK06_23505.
- Thymine <=> Thymidine. Thymidine + Orthophosphate <=> Thymine + 2-Deoxy-D-ribose 1-phosphate (R01570, EC 2.4.2.4). Catalysed by thymidine phosphorylase: CIK06_25135.
- dTTP <=> dTMP. dTTP + H2O <=> dTMP + Diphosphate (R11323, EC 3.6.1.-). Catalysed by nucleoside triphosphate pyrophosphatase: CIK06_24895.
- Thymidine <=> dTMP. dTMP + H2O <=> Thymidine + Orthophosphate (R01569, EC 3.1.3.5). Catalysed by 5'-nucleotidase: CIK06_04665.
- 7,8-Diaminononanoate <=> 8-Amino-7-(carboxyamino)nonanoate. 7,8-Diaminononanoate + CO2 <=> 8-Amino-7-(carboxyamino)nonanoate (R12933, EC 6.3.3.3). Catalysed by dethiobiotin synthetase: bioD.
- 3-Oxopimeloyl-CoA <=> Glutaryl-CoA. 3-Oxopimeloyl-CoA + CoA <=> Glutaryl-CoA + Acetyl-CoA (R05586, EC 2.3.1.16). Catalysed by acetyl-CoA acyltransferase: CIK06_08300, CIK06_28400.
- Biotin <=> Biotinyl-5'-AMP. ATP + Biotin <=> Diphosphate + Biotinyl-5'-AMP (R01074, EC 6.3.4.15). Catalysed by BirA family transcriptional regulator, biotin operon repressor / biotin---[acetyl-CoA-carboxylase] ligase: CIK06_24845.
- Biotinyl-5'-AMP <=> Holo-[carboxylase]. Biotinyl-5'-AMP + Apo-[carboxylase] <=> AMP + Holo-[carboxylase] (R05145, EC 6.3.4.15). Catalysed by BirA family transcriptional regulator, biotin operon repressor / biotin---[acetyl-CoA-carboxylase] ligase: CIK06_24845.
- Urea <=> HCO3-. Urea + 2 H2O <=> HCO3- + 2 Ammonia (R13420, EC 3.5.1.5). Catalysed by urease subunit alpha: CIK06_12625; urease subunit beta: CIK06_12620; urease subunit gamma: CIK06_12615.
- HCO3- <=> CO2. HCO3- + H+ <=> CO2 + H2O (R10092, EC 4.2.1.1). Catalysed by carbonic anhydrase: CIK06_21405.
- ADP-glucose <=> alpha-Maltose 1-phosphate. ADP-glucose + D-Glucose 1-phosphate <=> ADP + alpha-Maltose 1-phosphate (R11530, EC 2.4.1.342). Catalysed by alpha-maltose-1-phosphate synthase: CIK06_10305.
- alpha-Maltose 1-phosphate <=> Amylose. alpha-Maltose 1-phosphate + Amylose(n) <=> Orthophosphate + Amylose(n+2) (R09994, EC 2.4.99.16). Catalysed by starch synthase (maltosyl-transferring): CIK06_10295.
- Starch <=> Dextrin. Starch <=> Dextrin + Maltose (R02112, EC 3.2.1.1). Catalysed by alpha-amylase: CIK06_14800; maltose alpha-D-glucosyltransferase / alpha-amylase: CIK06_23820.
- Maltodextrin <=> Maltose. Maltodextrin + H2O <=> Maltose (R11262, EC 3.2.1.1). Catalysed by alpha-amylase: CIK06_14800; maltose alpha-D-glucosyltransferase / alpha-amylase: CIK06_23820.
- Maltose <=> D-Glucose. Maltose + H2O <=> 2 D-Glucose (R00028, EC 3.2.1.20). Catalysed by alpha-glucosidase: CIK06_19815, CIK06_22855.
- Maltose <=> alpha,alpha-Trehalose (R01557, EC 5.4.99.16). Catalysed by maltose alpha-D-glucosyltransferase / alpha-amylase: CIK06_23820.
- Maltose <=> D-Glucose. Amylose + n D-Glucose <=> n Maltose (R05196, EC 2.4.1.25). Catalysed by 4-alpha-glucanotransferase: CIK06_06845.
- 4a-Hydroxytetrahydrobiopterin <=> Dihydrobiopterin. 4a-Hydroxytetrahydrobiopterin <=> Dihydrobiopterin + H2O (R04734, EC 4.2.1.96). Catalysed by 4a-hydroxytetrahydrobiopterin dehydratase: CIK06_28030.
- Tetrahydrobiopterin <=> 7,8-Dihydrobiopterin. Tetrahydrobiopterin + NADP+ <=> 7,8-Dihydrobiopterin + NADPH + H+ (R11765, EC 1.5.1.3). Catalysed by dihydrofolate reductase: CIK06_27560.
- O-Acetyl-L-serine <=> S-Sulfo-L-cysteine. O-Acetyl-L-serine + Thiosulfate <=> S-Sulfo-L-cysteine + Acetate (R03132, EC 2.5.1.144). Catalysed by S-sulfo-L-cysteine synthase (O-acetyl-L-serine-dependent): CIK06_09200.
- Naringenin <=> Naringenin 7-O-beta-D-glucoside. Naringenin 7-O-beta-D-glucoside + H2O <=> Naringenin + beta-D-Glucose (R13081, EC 3.2.1.21). Catalysed by beta-glucosidase: CIK06_06365, CIK06_09315, CIK06_16455; beta-glucosidase: CIK06_08485, CIK06_16050, CIK06_21295, CIK06_28020.
- Tyramine <=> 4-Hydroxyphenylacetaldehyde. Tyramine + H2O + Oxygen <=> 4-Hydroxyphenylacetaldehyde + Ammonia + Hydrogen peroxide (R02382, EC 1.4.3.21). Catalysed by primary-amine oxidase: CIK06_10410.
- 1,3-Diaminopropane <=> 3-Aminopropanal. 1,3-Diaminopropane + Oxygen + H2O <=> 3-Aminopropanal + Ammonia + Hydrogen peroxide (R03139, EC 1.4.3.21). Catalysed by primary-amine oxidase: CIK06_10410.
- (S)-4-Hydroxymandelonitrile <=> Dhurrin. Dhurrin + H2O <=> (S)-4-Hydroxymandelonitrile + beta-D-Glucose (R10035, EC 3.2.1.21). Catalysed by beta-glucosidase: CIK06_06365, CIK06_09315, CIK06_16455; beta-glucosidase: CIK06_08485, CIK06_16050, CIK06_21295, CIK06_28020.
- Sphinganine 1-phosphate <=> Ethanolamine phosphate. Sphinganine 1-phosphate <=> Ethanolamine phosphate + Hexadecanal (R02464, EC 4.1.2.27). Catalysed by sphinganine-1-phosphate aldolase: CIK06_03865.
- N-Acylsphingosine <=> Glucosylceramide. Glucosylceramide + H2O <=> D-Glucose + N-Acylsphingosine (R01498, EC 3.2.1.45). Catalysed by glucosylceramidase: CIK06_25545.
- Galactosylceramide <=> Sulfatide. Sulfatide + H2O <=> Galactosylceramide + Sulfate (R04856, EC 3.1.6.8). Catalysed by arylsulfatase A: CIK06_17085.
- Reduced FMN <=> FMN. Reduced FMN + NADP+ <=> FMN + NADPH + H+ (R05706, EC 1.5.1.38). Catalysed by FMN reductase: ssuE, CIK06_27550.
- Reduced FMN <=> Prenylated FMNH2. Dimethylallyl phosphate + Reduced FMN <=> Prenylated FMNH2 + Orthophosphate (R11225, EC 2.5.1.129). Catalysed by flavin prenyltransferase: CIK06_01840.
- L-Ribulose 5-phosphate <=> L-Ribulose. ATP + L-Ribulose <=> ADP + L-Ribulose 5-phosphate (R02439, EC 2.7.1.16). Catalysed by L-ribulokinase: araB.
- Dimethylamine <=> Methylamine. Dimethylamine + H2O + Electron-transferring flavoprotein <=> Methylamine + Formaldehyde + Reduced electron-transferring flavoprotein (R01588, EC 1.5.8.1). Catalysed by dimethylamine/trimethylamine dehydrogenase: CIK06_05545.
- Trimethylamine <=> Dimethylamine. Trimethylamine + H2O + Electron-transferring flavoprotein <=> Dimethylamine + Formaldehyde + Reduced electron-transferring flavoprotein (R02511, EC 1.5.8.2). Catalysed by dimethylamine/trimethylamine dehydrogenase: CIK06_05545.
- Dopamine <=> 3,4-Dihydroxyphenylacetaldehyde. Dopamine + H2O + Oxygen <=> 3,4-Dihydroxyphenylacetaldehyde + Ammonia + Hydrogen peroxide (R04300, EC 1.4.3.21). Catalysed by primary-amine oxidase: CIK06_10410.
- 5-Oxoproline <=> L-Glutamate. ATP + 5-Oxoproline + 2 H2O <=> ADP + Orthophosphate + L-Glutamate (R00251, EC 3.5.2.9). Catalysed by 5-oxoprolinase (ATP-hydrolysing) subunit A: CIK06_00640.
- Propanoate <=> Propanoyl-CoA. ATP + Propanoate + CoA <=> ADP + Orthophosphate + Propanoyl-CoA (R00920, EC 6.2.1.13). Catalysed by acetate---CoA ligase (ADP-forming): CIK06_17600.
- Propanoate <=> Propanoyl-CoA. ATP + Propanoate + CoA <=> AMP + Diphosphate + Propanoyl-CoA (R00925, EC 6.2.1.1). Catalysed by acetyl-CoA synthetase: CIK06_01270, acs.
- Propanoate <=> Propanoyl phosphate. ATP + Propanoate <=> ADP + Propanoyl phosphate (R01353, EC 2.7.2.1). Catalysed by acetate kinase: CIK06_14780, CIK06_23975.
- D-Tagatose 6-phosphate <=> D-Tagatose 1,6-bisphosphate. D-Tagatose 6-phosphate + ATP <=> D-Tagatose 1,6-bisphosphate + ADP (R03236, EC 2.7.1.11). Catalysed by ATP-dependent phosphofructokinase / diphosphate-dependent phosphofructokinase: CIK06_20625, CIK06_25685.
- myo-Inositol 4-phosphate <=> myo-Inositol. myo-Inositol 4-phosphate + H2O <=> myo-Inositol + Orthophosphate (R01186, EC 3.1.3.25). Catalysed by myo-inositol-1(or 4)-monophosphatase: CIK06_08150.
- Glycerone <=> Glycerone phosphate. Phosphoenolpyruvate + Glycerone <=> Pyruvate + Glycerone phosphate (R01012, EC 2.7.1.121). Catalysed by phosphoenolpyruvate---glycerone phosphotransferase subunit DhaK: CIK06_25875; phosphoenolpyruvate---glycerone phosphotransferase subunit DhaL: dhaL (CIK06_25880).
- 4-Aminobutyraldehyde <=> 4-Aminobutanoate. 4-Aminobutyraldehyde + NADP+ + H2O <=> 4-Aminobutanoate + NADPH + H+ (R01986, EC 1.2.1.3). Catalysed by aldehyde dehydrogenase (NAD+): CIK06_25030.
- 4-Aminobutyraldehyde <=> 4-Aminobutanoate. 4-Aminobutyraldehyde + NAD+ + H2O <=> 4-Aminobutanoate + NADH + H+ (R02549, EC 1.2.1.3). Catalysed by aldehyde dehydrogenase (NAD+): CIK06_25030.
- N-Methylputrescine <=> 1-Methylpyrrolinium. N-Methylputrescine + Oxygen + H+ <=> 1-Methylpyrrolinium + Hydrogen peroxide + Ammonia (R04027, EC 1.4.3.21). Catalysed by primary-amine oxidase: CIK06_10410.
- 3,4-Dihydroxymandelaldehyde <=> 3,4-Dihydroxyphenylethyleneglycol. 3,4-Dihydroxyphenylethyleneglycol + NAD+ <=> 3,4-Dihydroxymandelaldehyde + NADH + H+ (R04880, EC 1.1.1.1). Catalysed by alcohol dehydrogenase, propanol-preferring: CIK06_09590.
- 3'-Phosphoadenylyl sulfate <=> Adenylyl sulfate. 3'-Phosphoadenylyl sulfate + H2O <=> Adenylyl sulfate + Orthophosphate (R00508, EC 3.1.3.7). Catalysed by 3'(2'), 5'-bisphosphate nucleotidase: CIK06_03690, CIK06_09520; bifunctional oligoribonuclease and PAP phosphatase NrnA: CIK06_07530.
- D-Galactose <=> D-Tagatose (R13545, EC 5.3.1.4). Catalysed by L-arabinose isomerase: CIK06_13065.
- Arabinan <=> L-Arabinose. Arabinan + H2O <=> Arabinan + L-Arabinose (R01762, EC 3.2.1.55). Catalysed by alpha-L-arabinofuranosidase: CIK06_16225; non-reducing end alpha-L-arabinofuranosidase: CIK06_13105, CIK06_14990, CIK06_15165.
- Raffinose <=> Sucrose. Raffinose + H2O <=> D-Galactose + Sucrose (R01103, EC 3.2.1.22). Catalysed by alpha-galactosidase: CIK06_15130.
- Melibiose <=> D-Glucose. Melibiose + H2O <=> D-Galactose + D-Glucose (R01101, EC 3.2.1.22). Catalysed by alpha-galactosidase: CIK06_15130.
- D-Gal alpha 1->6D-Gal alpha 1->6D-Glucose <=> D-Galactose. D-Gal alpha 1->6D-Gal alpha 1->6D-Glucose + H2O <=> D-Galactose + Melibiose (R05549, EC 3.2.1.22). Catalysed by alpha-galactosidase: CIK06_15130.
- Raffinose <=> Stachyose. Stachyose + H2O <=> Raffinose + D-Galactose (R03634, EC 3.2.1.22). Catalysed by alpha-galactosidase: CIK06_15130.
- sn-Glycerol 3-phosphate <=> Glycerol. ATP + Glycerol <=> ADP + sn-Glycerol 3-phosphate (R00847, EC 2.7.1.30). Catalysed by glycerol kinase: glpK (CIK06_24180).
- sn-Glycerol 3-phosphate <=> Glycerone phosphate. sn-Glycerol 3-phosphate + FAD <=> Glycerone phosphate + FADH2 (R00848, EC 1.1.5.3). Catalysed by glycerol-3-phosphate dehydrogenase: CIK06_26540.
- 1,2-Diacyl-sn-glycerol <=> Phosphatidate. ATP + 1,2-Diacyl-sn-glycerol <=> ADP + Phosphatidate (R02240, EC 2.7.1.107). Catalysed by diacylglycerol kinase (ATP): CIK06_14080.
- 1,2-Diacyl-sn-glycerol <=> 3-D-Glucosyl-1,2-diacylglycerol. UDP-glucose + 1,2-Diacyl-sn-glycerol <=> UDP + 3-D-Glucosyl-1,2-diacylglycerol (R02689, EC 2.4.1.315, 2.4.1.336). Catalysed by processive 1,2-diacylglycerol beta-glucosyltransferase: CIK06_14755; 1,2-diacylglycerol 3-beta-glucosyltransferase: CIK06_12310.
- 3-D-Glucosyl-1,2-diacylglycerol <=> Diglucosyldiacylglycerol. 3-D-Glucosyl-1,2-diacylglycerol + UDP-glucose <=> Diglucosyldiacylglycerol + UDP (R04377, EC 2.4.1.315). Catalysed by processive 1,2-diacylglycerol beta-glucosyltransferase: CIK06_14755.
- N-Acetyl-D-glucosamine 6-phosphate <=> D-Glucosamine 6-phosphate. N-Acetyl-D-glucosamine 6-phosphate + H2O <=> D-Glucosamine 6-phosphate + Acetate (R02059, EC 3.5.1.25). Catalysed by N-acetylglucosamine-6-phosphate deacetylase: nagA (CIK06_26680).
- N-Acetyl-D-glucosamine 6-phosphate <=> N-Acetylmuramic acid 6-phosphate. (R)-Lactate + N-Acetyl-D-glucosamine 6-phosphate <=> N-Acetylmuramic acid 6-phosphate + H2O (R08555, EC 4.2.1.126). Catalysed by N-acetylmuramic acid 6-phosphate etherase: CIK06_22810.
- cis-4-Hydroxy-D-proline <=> 1-Pyrroline-4-hydroxy-2-carboxylate. cis-4-Hydroxy-D-proline + Oxygen <=> 1-Pyrroline-4-hydroxy-2-carboxylate + Hydrogen peroxide (R04221, EC 1.4.3.3). Catalysed by D-amino-acid oxidase: CIK06_18850.
- Lactosylceramide <=> Globotriaosylceramide. H2O + Globotriaosylceramide <=> D-Galactose + Lactosylceramide (R05961, EC 3.2.1.22). Catalysed by alpha-galactosidase: CIK06_15130.
- Globotriaosylceramide <=> Globoside. H2O + Globoside <=> N-Acetyl-D-galactosamine + Globotriaosylceramide (R05963, EC 3.2.1.52). Catalysed by hexosaminidase: CIK06_21845.
- GM3 <=> GM2. GM2 + H2O <=> GM3 + N-Acetyl-D-galactosamine (R06004, EC 3.2.1.52). Catalysed by hexosaminidase: CIK06_21845.
- Pectate <=> 4-(4-Deoxy-alpha-D-gluc-4-enuronosyl)-D-galacturonate. Pectate <=> 4-(4-Deoxy-alpha-D-gluc-4-enuronosyl)-D-galacturonate + Pectate (R02361, EC 4.2.2.2). Catalysed by pectate lyase: CIK06_07910, CIK06_15410, CIK06_15415, CIK06_24660.
- CDP-diacylglycerol <=> Phosphatidylglycerophosphate. CDP-diacylglycerol + sn-Glycerol 3-phosphate <=> CMP + Phosphatidylglycerophosphate (R01801, EC 2.7.8.5). Catalysed by CDP-diacylglycerol---glycerol-3-phosphate 3-phosphatidyltransferase: pgsA (CIK06_07680).
- CDP-diacylglycerol + Phosphatidylglycerol <=> Cardiolipin. Phosphatidylglycerol + CDP-diacylglycerol <=> Cardiolipin + CMP (R02030, EC 2.7.8.41). Catalysed by cardiolipin synthase (CMP-forming): CIK06_14480.
- D-Glucose 6-phosphate <=> D-Glucose. ATP + D-Glucose <=> ADP + D-Glucose 6-phosphate (R00299, EC 2.7.1.2). Catalysed by glucokinase: CIK06_06940, CIK06_20675, CIK06_26675.
- D-Glucose 6-phosphate <=> D-Fructose 6-phosphate (R00771, EC 5.3.1.9). Catalysed by glucose-6-phosphate isomerase: CIK06_10110, CIK06_19700; glucose/mannose-6-phosphate isomerase: CIK06_05250.
- D-Glucose 6-phosphate <=> 1D-myo-Inositol 3-phosphate (R07324, EC 5.5.1.4). Catalysed by myo-inositol-1-phosphate synthase: CIK06_28845.
- D-Ornithine <=> 5-Amino-2-oxopentanoic acid. D-Ornithine + H2O + Oxygen <=> 5-Amino-2-oxopentanoic acid + Ammonia + Hydrogen peroxide (R02457, EC 1.4.3.3). Catalysed by D-amino-acid oxidase: CIK06_18850.
- Lactosylceramide sulfate <=> Gangliotriaosylceramide-II3 sulfate. Gangliotriaosylceramide-II3 sulfate + H2O <=> Lactosylceramide sulfate + N-Acetyl-D-galactosamine (R12963, EC 3.2.1.52). Catalysed by hexosaminidase: CIK06_21845.
- Lactosylceramide <=> Lactosylceramide sulfate. Lactosylceramide sulfate + H2O <=> Lactosylceramide + Sulfate (R12961, EC 3.1.6.8). Catalysed by arylsulfatase A: CIK06_17085.
- Glutathione <=> Cys-Gly. Glutathione + H2O <=> Cys-Gly + L-Glutamate (R00494, EC 3.4.19.13). Catalysed by gamma-glutamyltranspeptidase / glutathione hydrolase: CIK06_10190, CIK06_27085.
- Cys-Gly <=> Glycine + L-Cysteine. Cys-Gly + H2O <=> L-Cysteine + Glycine (R00899, EC 3.4.11.1, 3.4.11.2). Catalysed by leucyl aminopeptidase: CIK06_02960, CIK06_20900; aminopeptidase N: pepN (CIK06_15700), pepN (CIK06_22115), pepN (CIK06_22375).
- Glutathione <=> (5-L-Glutamyl)-L-amino acid. Glutathione + L-Amino acid <=> Cys-Gly + (5-L-Glutamyl)-L-amino acid (R01262, EC 2.3.2.2). Catalysed by gamma-glutamyltranspeptidase / glutathione hydrolase: CIK06_10190, CIK06_27085.
- R-S-Glutathione <=> R-S-Cysteinylglycine. R-S-Glutathione + H2O <=> R-S-Cysteinylglycine + L-Glutamate (R03916, EC 2.3.2.2). Catalysed by gamma-glutamyltranspeptidase / glutathione hydrolase: CIK06_10190, CIK06_27085.
- R-S-Cysteinylglycine <=> S-Substituted L-cysteine. R-S-Cysteinylglycine + H2O <=> S-Substituted L-cysteine + Glycine (R04951, EC 3.4.11.1, 3.4.11.2). Catalysed by leucyl aminopeptidase: CIK06_02960, CIK06_20900; aminopeptidase N: pepN.
